AGORA2 Escherichia coli 6 0172: Galactose metabolism
Organism: Escherichia coli 6 0172
15 reactions and 21 genes.

reaction | equation | compartment | EC | gene rule | PMID
DDPGALA: 2-dehydro-3-deoxy-6-phosphogalactonate aldolase | 2-Dehydro-3-deoxy-D-galactonate 6-phosphate <=> Glyceraldehyde 3-phosphate + Pyruvate | cytosol | 4.1.2.21 | BC30_RS06110 | -
TGBPA: Tagatose-bisphosphate aldolase | D-Tagatose 1,6-biphosphate <=> Dihydroxyacetone phosphate + Glyceraldehyde 3-phosphate | cytosol | 4.1.2.40 | BC30_RS05735 | -
GAL6PI: galactose-6-phosphate isomerase | 6-Phospho-D-galactose <=> D-Tagatose 6-phosphate | cytosol | 5.3.1.26 | WP_000151715.1 or BC30_RS23645 | -
GLTPD: Galactitol-1-phosphate dehydrogenase | Galactitol 1-phosphate + Nicotinamide adenine dinucleotide <=> proton + Nicotinamide adenine dinucleotide - reduced + D-Tagatose 6-phosphate | cytosol | 1.1.1.251 | (WP_000844219.1 or BC30_RS11220) or (WP_000844219.1 or BC30_RS11220) | -
GTLPOR: galactitol-1-phosphate:NAD+ oxidoreductase | Galactitol 1-phosphate + Nicotinamide adenine dinucleotide <=> L-Tagatose 6-phosphate + Nicotinamide adenine dinucleotide - reduced | cytosol | - | BC30_RS11220 or WP_000844219.1 | -
KLGH: 3-Ketolactose galactohydrolase | 3-Ketolactose + Water <=> 3-Keto-beta-D-galactose + beta D-glucose | cytosol | - | WP_000177948.1 or BC30_RS22150 | -
LACZ: b-galactosidase | Water + Lactose => D-Galactose + D-glucose | cytosol | 3.2.1.23 | (BC30_RS22150 or WP_000177948.1) or (WP_000177948.1 or BC30_RS22150) | -
DGALOR: D-Galactose:NAD+ 1-oxidoreductase | D-Galactose + proton + Nicotinamide adenine dinucleotide - reduced <=> galactitol + Nicotinamide adenine dinucleotide | cytosol | - | WP_001186359.1 | -
GALOR: D-Galactose:NADP+ 1-Oxidoreductase | D-Galactose + proton + Nicotinamide adenine dinucleotide phosphate - reduced <=> galactitol + Nicotinamide adenine dinucleotide phosphate | cytosol | 1.1.1.21 | WP_001186359.1 | -
GALK: Galactokinase | ATP + D-Galactose => ADP + D-galactopyranose 1-phosphate + proton | cytosol | 2.7.1.6 | WP_000053415.1 or BC30_RS20235 | -
GALT: Galactose-1-Phosphate Uridylyltransferase | D-galactopyranose 1-phosphate + proton + UTP <=> Diphosphate + UDP-D-galactose(2-) | cytosol | 2.7.7.10, 2.7.7.64 | WP_000191541.1 or BC30_RS20230 | -
UDPG4E: UDPglucose 4-Epimerase | UDPglucose <=> UDP-D-galactose(2-) | cytosol | 5.1.3.2 | BC30_RS20225 or WP_001265443.1 or BC30_RS11430 | -
UGLT: UDPglucose-Hexose-1-Phosphate Uridylyltransferase | D-galactopyranose 1-phosphate + UDPglucose <=> D-Glucose 1-phosphate + UDP-D-galactose(2-) | cytosol | 2.7.7.12 | - | -
GALU: UTP-Glucose-1-Phosphate Uridylyltransferase | D-Glucose 1-phosphate + proton + UTP <=> Diphosphate + UDPglucose | cytosol | 2.7.7.9 | BC30_RS11435 or WP_000183060.1 or WP_000718995.1 or BC30_RS16125 | -
LHAH: 1,4-Lactone hydroxyacylhydrolase | 1,4-Lactone + Water <=> 4-Hydroxyacid + proton | cytosol | - | WP_000635546.1 | -

Genes: BC30_RS06110, WP_001186359.1, WP_000151715.1, BC30_RS23645, WP_000053415.1, BC30_RS20235, WP_000191541.1, BC30_RS20230, BC30_RS11435, WP_000183060.1, WP_000718995.1, BC30_RS16125, WP_000844219.1, BC30_RS11220, WP_000177948.1, BC30_RS22150, WP_000635546.1, BC30_RS05735, BC30_RS20225, WP_001265443.1, BC30_RS11430